One subsystem of Lactobacillus agilis strain UMNLA8 (Tjmoutinho/Lactobacillus), a genome-scale metabolic model of Ligilactobacillus agilis: 3 reactions and 4 genes.
The model file names no subsystems; reactions are grouped by the subsystem or pathway that their identifiers have in BiGG, VMH, KEGG or MetaCyc, so a group may be only a fragment of its pathway.

1. trans-3-Chloro-2-propene-1-ol:NAD+ oxidoreductase, EC 1.1.1.1
   NAD + trans-3-Chloro-2-propene-1-ol ⇌ NADH + H+ + 3-Chloroallyl aldehyde  (cytosol)
   Genes: 1601_._8_._peg_._151 or 1601_._8_._peg_._27 or 1601_._8_._peg_._813

2. cis-3-Chloro-2-propene-1-ol:NAD+ oxidoreductase, EC 1.1.1.1
   NAD + cis-3-Chloro-2-propene-1-ol ⇌ NADH + H+ + cis-3-Chloroallyl aldehyde  (cytosol)
   Genes: 1601_._8_._peg_._151 or 1601_._8_._peg_._27 or 1601_._8_._peg_._813

3. dichloromethane chloride-lyase (adding H2O; chloride-hydrolysing; formaldehyde-forming), EC 4.5.1.3
   H2O + Dichloromethane ⇌ Formaldehyde + 2 H+ + 2 Cl-  (cytosol)
   Genes: 1601_._8_._peg_._1917

Genes: 1601_._8_._peg_._151, 1601_._8_._peg_._27, 1601_._8_._peg_._813, 1601_._8_._peg_._1917

Subsystem: Chloroalkane and chloroalkene degradation